Pathway: Nitrogen metabolism - Chryseobacterium sp. JV274
KEGG pathway chrj00910
Organism: Chryseobacterium sp. JV274 (Prokaryotes > Bacteria > Bacteroidota > Chryseobacterium)
Genes are placed on KEGG's reference pathway by orthology. The organism may not use every step.
Class: Metabolism > Energy metabolism

The biological process of the nitrogen cycle is a complex interplay among different microorganisms catalyzing different reactions, where nitrogen is found in various oxidation states ranging from +5 in nitrate to -3 in ammonia. The core nitrogen cycle involves four reduction pathways and two oxidation pathways. Nitrogen fixation is the process of reducing atmospheric molecular nitrogen to ammonia, a biologically useful reduced form incorporated into amino acids and other vital compounds. The ability of fixing atmospheric nitrogen by the nitrogenase enzyme complex is present in restricted prokaryotes (diazotrophs). The other reduction pathways are assimilatory nitrate reduction and dissimilatory nitrate reduction both for conversion to ammonia, and denitrification. Denitrification is a respiration in which nitrate or nitrite is reduced as a terminal electron acceptor under low oxygen or anoxic conditions, producing gaseous nitrogen compounds (N2, NO and N2O) to the atmosphere. The two oxidation pathways are nitrification and anaerobic ammonium oxidation (anammox). Nitrification is the oxidation of ammonia (NH3) with oxygen into nitrite followed by the oxidation of nitrite into nitrate. The first step is performed by ammonia-oxidizing microorganisms (e.g., Nitrosomonas and Nitrosococcus) and the second step by nitrite-oxidizing microorganisms (e.g., Nitrobacter). Anammox is a biochemical process of oxidizing ammonium (NH4+) into dinitrogen gas (N2) using nitrite as an electron acceptor. It occurs in the anammoxosome, a membrane bound compartment inside the cytoplasm, of anammox bacteria (e.g., Planctomycetes).

## Reactions
* Nitrite => Nitric oxide. Nitric oxide + H2O + Ferricytochrome c <=> Nitrite + Ferrocytochrome c + H+ (R00783, EC 1.7.2.1). Catalysed by nitrite reductase (NO-forming): CHRYMOREF3P_4188, nirK (CHRYMOREF3P_4783).
* Nitrite => Nitric oxide. Nitric oxide + H2O + Oxidized azurin <=> Nitrite + Reduced azurin + H+ (R00785, EC 1.7.2.1). Catalysed by nitrite reductase (NO-forming): CHRYMOREF3P_4188, nirK.
* Nitric oxide => Nitrous oxide. 2 Nitric oxide + 2 Ferrocytochrome c + 2 H+ <=> Nitrous oxide + 2 Ferricytochrome c + H2O (R00294, EC 1.7.2.5). Catalysed by nitric oxide reductase subunit B: norB (CHRYMOREF3P_4195), CHRYMOREF3P_4778.
* Ammonia => L-Glutamine. ATP + L-Glutamate + Ammonia <=> ADP + Orthophosphate + L-Glutamine (R00253, EC 6.3.1.2). Catalysed by glutamine synthetase: glnA (CHRYMOREF3P_3072).
* L-Glutamate <=> Ammonia. L-Glutamate + NADP+ + H2O <=> 2-Oxoglutarate + Ammonia + NADPH + H+ (R00248, EC 1.4.1.4). Catalysed by glutamate dehydrogenase (NADP+): gdhA (CHRYMOREF3P_3022).
* CO2 => HCO3-. HCO3- + H+ <=> CO2 + H2O (R10092, EC 4.2.1.1). Catalysed by carbonic anhydrase: CHRYMOREF3P_3213, can (CHRYMOREF3P_3216).
* 2-Nitropropane => Nitrite. Ethylnitronate + Oxygen + Reduced FMN <=> Acetaldehyde + Nitrite + FMN + H2O (R00025, EC 1.13.12.16). Catalysed by nitronate monooxygenase: CHRYMOREF3P_0968, CHRYMOREF3P_3897.
